(95) Transporter- Chlorinated organics in an organism or community that the file does not name
Subsystem of dec_sp_cf (Porthmeus/MeMoMe), a genome-scale metabolic model of an organism or community that the file does not name. It holds 7 reactions.

1. 1,1,1-TCA transport (TCAtransport)
   Dichloromethane [cytosol] <-> Dichloromethane [extracellular space]

2. CF transport (CFtransport)
   Trichloromethane [extracellular space] -> Trichloromethane [cytosol]

3. Exchange pce (trans_pce)
   Tetrachloroethene [extracellular space] <-> Tetrachloroethene [periplasm]

4. Exchange tce (trans_tce)
   Trichloroethene [extracellular space] <-> Trichloroethene [periplasm]

5. Exchange dce (trans_dce)
   1,2-dichloroethene [extracellular space] <-> 1,2-dichloroethene [periplasm]

6. Exchange mce (trans_mce)
   chloroethene [extracellular space] <-> chloroethene [periplasm]

7. Exchange ethene (trans_ethene)
   Ethene [extracellular space] <-> Ethene [periplasm]